Alanine and Aspartate Metabolism in Lascolabacillus massiliensis SIT8
Subsystem of EMBL GEMs Lascolabacillus massiliensis SIT8, a genome-scale metabolic model of Lascolabacillus massiliensis SIT8. It holds 8 reactions and 10 genes.
The model file names no subsystems; reactions are grouped by the subsystem or pathway that their identifiers have in BiGG, VMH, KEGG or MetaCyc, so a group may be only a fragment of its pathway.

reaction | equation | compartment | EC | gene rule | PMID
ALAR: Alanine racemase | L-Alanine <-> D-Alanine | cytosol | 5.1.1.1 | WP_053826762.1 | -
ALATA_L: L-alanine transaminase | 2-Oxoglutarate + L-Alanine <-> L-Glutamate + Pyruvate | cytosol | 2.6.1.2 | WP_045089673.1 or WP_045090396.1 or WP_053825991.1 | -
ASPTA: Aspartate transaminase | 2-Oxoglutarate + L-Aspartate <-> L-Glutamate + Oxaloacetate | cytosol | 2.6.1.1 | WP_045089673.1 or WP_045090396.1 or WP_053827010.1 or WP_053827196.1 | -
ASNNpp: L-asparaginase | L-Asparagine + H2O -> L-Aspartate + Ammonium | periplasm | 3.5.1.38 | WP_053826788.1 | -
ASNN: L-asparaginase | L-Asparagine + H2O -> L-Aspartate + Ammonium | cytosol | 3.5.1.38 | WP_053826788.1 | -
ASNS1: Asparagine synthase (glutamine-hydrolysing) | L-Aspartate + ATP + L-Glutamine + H2O -> AMP + L-Asparagine + L-Glutamate + H+ + Diphosphate | cytosol | 6.3.5.4 | WP_053825899.1 | -
ASNS2: Asparagine synthetase | L-Aspartate + ATP + Ammonium -> AMP + L-Asparagine + H+ + Diphosphate | cytosol | 6.3.1.1 | WP_045090879.1 | -
ASPO1: L-aspartate oxidase | L-Aspartate + H2O + O2 -> Hydrogen peroxide + Ammonium + Oxaloacetate | cytosol | 1.4.3.2 | WP_045090704.1 | -

Genes: WP_053826762.1, WP_045089673.1, WP_045090396.1, WP_053825991.1, WP_053826788.1, WP_053825899.1, WP_045090879.1, WP_045090704.1, WP_053827010.1, WP_053827196.1